Inositol phosphate metabolism in Bacillus cereus Rock1 15
Subsystem of AGORA2 Bacillus cereus Rock1 15, a genome-scale metabolic model of Bacillus cereus Rock1 15, version 2.01. It holds 4 reactions and 2 genes.

1. Myo-Inositol 1-Phosphatase, EC 3.1.3.25
   H2O + 1D-myo-inositol 1-phosphate(2-) → myo-inositol + phosphate  (cytosol)
   Genes: BCERE0018_RS18785
   Rhea 27673; KEGG R01185; MetaNetX MNXR101570

2. Myo-Inositol 3-Phosphatase, EC 3.1.3.25
   H2O + 1D-myo-inositol 3-phosphate(2-) → myo-inositol + phosphate  (cytosol)
   Genes: BCERE0018_RS18785
   Rhea 30742; KEGG R01187; MetaNetX MNXR101574

3. Myo-Inositol 4-Phosphatase, EC 3.1.3.25
   H2O + 1D-myo-inositol 4-phosphate(2-) → myo-inositol + phosphate  (cytosol)
   Genes: BCERE0018_RS18785
   Rhea 30738; KEGG R01186; MetaNetX MNXR101579

4. ATP:1-phosphatidyl-1D-myo-inositol-4-phosphate 5-phosphotransferase
   ATP + 1-phosphatidyl-1D-myo-inositol 4-phosphate(3-) ⇌ ADP + H+ + phosphatidylinositol 4,5-bisphosphate  (cytosol)
   Genes: WP_000836660.1